iSyp821 (desmondlun/MOST), a genome-scale metabolic model of an organism or community that the file does not name: subsystems with one or two reactions

Cysteine and Methionine Metabolism
- L-Cystathionine + H2O <=> L-Cysteine + Ammonium + 2-Oxobutanoate in the cytosol. Cystathionine cysteine-lyase, no gene assigned.
- L-Cystathionine + H2O <=> L-Homocysteine + Ammonium + Pyruvate in the cytosol. Cystathionine Homocysteine-lyase, encoded by A0292.

Pantothenate and CoA biosynthesis
- NADPH + H+ + 2-Dehydropantoate => NADP+ + (R)-Pantoate in the cytosol. (R)-Pantoate:NADP+ 2-oxidoreductase (EC 1.1.1.169), no gene assigned.
- CoA + apo-ACP => Adenosine 3',5'-bisphosphate + acyl carrier protein in the cytosol. CoA:apo-[acyl-carrier-protein] pantetheinephosphotransferase, encoded by A2092.

Riboflavin Metabolism
- H2O + 5-Amino-6-(5'-phosphoribitylamino)uracil => Phosphate + 4-(1-D-Ribitylamino)-5-aminouracil in the cytosol. pyrimidine phosphatase (EC 3.1.3.-, 3.1.3.104), no gene assigned.

Urea Cycle and Amino Acid Metabolism
- Acetyl-CoA + L-Glutamate => CoA + H+ + N-Acetyl-L-glutamate in the cytosol. Acetyl-CoA:L-glutamate N-acetyltransferase (EC 2.3.1.1), encoded by A1130.

Propanoate metabolism
- CoA + Propionyladenylate <=> AMP + Propanoyl-CoA in the cytosol. Propinol adenylate:CoA ligase (AMP-forming), encoded by A1838.

Styrene Degradation
- Acrylonitrile => Acrylate in the cytosol. Aliphatic nitrilase, encoded by A0664.
- Phenylacetonitrile + H2O => 2-Phenylacetamide in the cytosol. Nitrile hydratase, encoded by D0007 and D0008.

Lipoic Acid Metabolism
- ATP + H+ + Lipoate <=> Diphosphate + Lipoyl-AMP in the cytosol. ATP:lipoate adenylyltransferase, encoded by A1555.

Biotin Biosynthesis
- S-Adenosyl-L-methionine + Sulfur + Dethiobiotin => L-Methionine + H+ + Biotin + 5'-Deoxyadenosine in the cytosol. Biotin synthase, encoded by (A0309 and A0921) or (A0309 and A1811) or (A0309 and A0787).
- L-Cysteine + Dethiobiotin <=> L-Alanine + Biotin + 2 H+ in the cytosol. biotin synthase (ala-L producing), encoded by (A0309 and A0921) or (A0309 and A1811) or (A0309 and A0787).

Toluene Degradation
- 3-Chloro-2-methyldienelactone + H2O => 3-Chloro-2-methylmaleylacetate in the cytosol. Carboxymethylenebutenolidase, encoded by A2763.

Nucleotide Biosynthesis
- NADP+ + 5,6,7,8-Tetrahydrofolate <=> NADPH + H+ + 7,8-Dihydrofolate in the cytosol. 5,6,7,8-Tetrahydrofolate:NADP+ oxidoreductase (EC 1.5.1.3), encoded by A0498 or A0308.

Riboflavin metabolism
- NADP+ + 7,8-Dihydrofolate <=> NADPH + H+ + FOL in the cytosol. Dihydrofolate:NADP+ oxidoreductase, encoded by A0498.

Pyridine Metabolism
- Fumarate + (S)-Dihydroorotate <=> Succinate + Orotate in the cytosol. (S)-Dihydroorotate:oxygen oxidoreductase, encoded by A1442 or A2195.
- (S)-Dihydroorotate + Plastoquinone => Orotate + Plastoquinol in the cytosol. dihydoorotic acid dehydrogenase (plastoquinone9), encoded by A1442 or A2195.

Pentose phosphate Pathway
- 2-Keto-3-deoxy-6-phosphogluconate => Pyruvate + Glyceraldehyde 3-phosphate in the cytosol. 2-dehydro-3-deoxy-D-gluconate-6-phosphate (EC 4.1.2.14, 4.1.2.55), encoded by A0130.

Carbohydrate Metabolism
- Glycerol-3-phosphate + plastoquinone-9 => Dihydroxyacetone phosphate + plastoquinol-9 in the cytosol. glycerol-3-phosphate dehydrogenase (plastoquinone 9), encoded by A2852.
- 1,4-alpha-D-Glucan => Glycogen in the cytosol. 1,4-alpha-glucan branching enzyme, encoded by A1865.

Glycerolipid Metabolism
- NADP+ + Glycerol-3-phosphate <=> NADPH + H+ + Dihydroxyacetone phosphate in the cytosol. sn-Glycerol-3-phosphate:NADP+ 2-oxidoreductase (EC 1.1.1.94), encoded by A2853.
- NAD+ + Glycerol <=> NADH + H+ + Dihydroxyacetone/Glycerone in the cytosol. Glycerol:NAD+ oxidoreductase, encoded by A0605.

Cyanoamino acid metabolism
- L-Glutamate + L-3-Cyanoalanine => H2O + gamma-Glutamyl-beta-cyanoalanine in the cytosol. (5-Glutamyl)-peptide:amino-acid 5-glutamyltransferase, encoded by G0134.
- L-Glutamate + H+ + L-3-Cyanoalanine => H2O + CO2 + gamma-Glutamyl-3-aminopropiononitrile in the cytosol. (5-Glutamyl)-peptide:amino-acid 5-glutamyltransferase, encoded by G0134.

Purine Metabolism
- ATP + Formate + N1-(5-Phospho-D-ribosyl)glycinamide <=> ADP + Phosphate + H+ + N2-Formyl-N1-(5-phospho-D-ribosyl)glycinamide in the cytosol. glycinamide ribonucleotide transformylase, encoded by A2030.

Membrane bioenergetics
- H2O + Protoheme + Farnesyl diphosphate => Diphosphate + Heme O in the cytosol. Heme O synthase (EC 2.5.1.-), encoded by A1160.
- H2O + Heme O => 4 H+ + Heme A in the cytosol. Heme A synthase (EC 1.3), encoded by A1161.

Purine and Pyrimidine Biosynthesis
- H+ + Orotidine 5'-phosphate => CO2 + UMP in the cytosol. Orotidine-5'-phosphate carboxy-lyase (EC 4.1.1.23), encoded by A0547.
- ATP + 2-(Formamido)-N1-(5-phospho-D-ribosyl)acetamidine => ADP + Phosphate + 2 H+ + 5-amino-1-(5-phospho-D-ribosyl)imidazole in the cytosol. 2-(Formamido)-N1-(5-phosphoribosyl)acetamidine cyclo-ligase (EC 6.3.3.1), encoded by A0345.

Cofacter and Prosthetic Group Biosynthesis
- O2 + Pyridoxine 5'-phosphate <=> Pyridoxal 5'-phosphate + Hydrogen peroxide in the cytosol. Pyridoxine 5-phosphate:oxygen oxidoreductase (deaminating), encoded by A2591.
- H2O + O2 + Pyridoxamine 5'-phosphate => Ammonium + Pyridoxal 5'-phosphate + Hydrogen peroxide in the cytosol. Pyridoxamine-5'-phosphate:oxygen oxidoreductase (deaminating) (EC 1.4.3.5), encoded by A2591.

Pantothenate and CoA Biosynthesis
- ATP + (R)-Pantothenate => ADP + H+ + D-4'-Phosphopantothenate in the cytosol. ATP:pantothenate 4'-phosphotransferase (EC 2.7.1.33), encoded by A2302.

Carbon Fixation
- ATP + D-Ribulose 5-phosphate => ADP + H+ + D-Ribulose 1,5-bisphosphate in the cytosol. ATP:D-ribulose-5-phosphate 1-phosphotransferase, encoded by A2665 or A2857.
- H2O + Sedoheptulose 1,7-bisphosphate => Phosphate + Sedoheptulose 7-phosphate in the cytosol. Sedoheptulose 1,7-bisphosphate 1-phosphohydrolase (EC 3.1.3.11, 3.1.3.37), encoded by A1301.

Carbon fixation
- H2O + CO2 + D-Ribulose 1,5-bisphosphate => 2 H+ + 2 3-Phospho-D-glycerate in the cytosol. D-Ribulose 1,5-bisphosphate carboxy-lyase (dimerizing), encoded by A1796 and A1798.

Glutathione Metabolism
- Putrescine + S-Adenosylmethioninamine => H+ + 5-Methylthioadenosine + Spermidine in the cytosol. S-Adenosylmethioninamine:putrescine 3-aminopropyltransferase (EC 2.5.1.16), encoded by A2283.

Oxidative Phosphorylation, TCA Cycle
- Plastoquinone + Succinate <=> Fumarate + Plastoquinol in the cytosol. Succinate:(acceptor) oxidoreductase, encoded by A1094 and A2569.

Galactose Metabolism
- ATP + D-Tagatose 6-phosphate <=> ADP + H+ + D-Tagatose 1,6-biphosphate in the cytosol. ATP:D-tagatose-6-phosphate 1-phosphotransferase, encoded by A0162.
- UDPglucose <=> UDPgalactose in the cytosol. UDPglucose 4-epimerase (EC 5.1.3.2), encoded by A1715.

Thiamine Metabolism
- Glycine => 3 H+ + Iminoglycine in the cytosol. glycine oxidase, encoded by A1826.

Amino Acids and related molecules
- L-Serine + indol => H2O + L-Tryptophan in the cytosol. L-Serine hydro-lyase (adding indoleglycerol-phosphate) (EC 4.2.1.122, 4.2.1.20), encoded by A0296 and A0562.

Nitrogen metabolism
- Nitric Oxide + O2 => Nitrate in the cytosol. Cyanoglobin, encoded by A1621.

Glycolate Metabolism
- ADPglucose => ADP + H+ + 1,4-alpha-D-Glucan in the cytosol. glycogen synthase (ADPGlc), encoded by A1532 or A2125.

Starch and Sucrose Metabolism
- ATP + H+ + D-Glucose 1-phosphate => Diphosphate + ADPglucose in the cytosol. ATP:alpha-D-glucose-1-phosphate adenyltransferase, encoded by A0095.

H2 Metabolism
- NADH + H+ <=> NAD+ + hydrogen in the cytosol. Hox NiFe Hydrogenase, encoded by A0195 and A0196 and A0197 and A0198 and A0200.

Carbon metabolism
- ADPribose + H2O => AMP + alpha-D-Ribose 5-phosphate in the cytosol. ADP-ribose pyrophosphatase, encoded by A2383.
- Methylglyoxal + NADPH + H+ => Acetol + NADP+ in the cytosol. Aldo/keto reductase (EC 1.1.1, 1.1.1.-), encoded by A1474.